Alanine, aspartate and glutamate metabolism in an organism or community that the file does not name
Subsystem of GCF_964063385.1_Latilactobacillus_curvatus_J116_protein_gapfilled_noO2_appliedMedium (Shinzen31/models_gapfilled), a genome-scale metabolic model of an organism or community that the file does not name. It holds 10 reactions and 9 genes.
The model file names no subsystems; reactions are grouped by the subsystem or pathway that their identifiers have in BiGG, VMH, KEGG or MetaCyc, so a group may be only a fragment of its pathway.

1. 2-Oxosuccinamate amidohydrolase (rxn24177_c0), EC 3.5.1.-, 3.5.1.3
   2-Oxosuccinamate + H2O ⇌ Oxaloacetate + NH3  (cytosol)
   MetaNetX MNXR106485

2. L-Aspartate:2-oxoglutarate aminotransferase (rxn00260_c0), EC 2.6.1.1
   2-Oxoglutarate + L-Aspartate ⇌ L-Glutamate + Oxaloacetate  (cytosol)
   Rhea 21827; MetaNetX MNXR96079

3. L-glutamine:D-fructose-6-phosphate isomerase (deaminating) (rxn00555_c0), EC 2.6.1.16
   D-fructose-6-phosphate + L-Glutamine ⇌ L-Glutamate + D-Glucosamine phosphate  (cytosol)
   Genes: WP_367370488.1

4. L-Glutamate:ammonia ligase (ADP-forming) (rxn00187_c0), EC 6.3.1.2
   ATP + NH3 + L-Glutamate → ADP + Phosphate + L-Glutamine + H+  (cytosol)
   Genes: WP_076786736.1

5. L-Glutamine amidohydrolase (rxn00189_c0), EC 3.5.1.2, 3.5.1.38, 6.3.5.4
   H2O + L-Glutamine → L-Glutamate + NH3  (cytosol)
   Genes: WP_056966418.1 or WP_004270433.1

6. L-aspartate:L-glutamine amido-ligase (AMP-forming) (rxn00416_c0), EC 6.3.5.4
   H2O + ATP + L-Aspartate + L-Glutamine → PPi + AMP + L-Glutamate + 2 H+ + L-Asparagine  (cytosol)
   Genes: WP_260160758.1

7. L-Asparagine amidohydrolase (rxn00342_c0), EC 3.5.1.1, 3.5.1.38
   H2O + L-Asparagine → NH3 + L-Aspartate  (cytosol)
   Genes: WP_004270264.1

8. aspartate racemase (rxn00348_c0), EC 5.1.1.13
   L-Aspartate ⇌ D-Aspartate  (cytosol)
   Genes: WP_039098320.1

9. L-aspartate 4-carboxy-lyase (L-alanine-forming) (rxn00279_c0), EC 4.1.1.12
   L-Aspartate + H+ → CO2 + L-Alanine  (cytosol)
   Genes: WP_367370368.1

10. Carbon-dioxide:ammonia ligase (ADP-forming,carbamate-phosphorylating) (rxn00113_c0), EC 6.3.4.16, 6.3.4.16-
   H2O + 2 ATP + CO2 + NH3 → 2 ADP + Phosphate + 3 H+ + Carbamoylphosphate  (cytosol)
   Genes: WP_004270634.1